Cardiolipin Biosynthesis CL(14:0/16:0/a-17:0/i-20:0) (SMP0199997, PW201690)

Organism: Homo sapiens
Category: Metabolic

Description:
Cardiolipin (CL) is an important component of the inner mitochondrial membrane where it constitutes about 20% of the total lipid composition. It is essential for the optimal function of numerous enzymes that are involved in mitochondrial energy metabolism (Wikipedia). Cardiolipin biosynthesis occurs mainly in the mitochondria, but there also exists an alternative synthesis route for CDP-diacylglycerol that takes place in the endoplasmic reticulum. This second route may supplement this pathway. All membrane-localized enzymes are coloured dark green in the image. First, dihydroxyacetone phosphate (or glycerone phosphate) from glycolysis is used by the cytosolic enzyme glycerol-3-phosphate dehydrogenase [NAD(+)] to synthesize sn-glycerol 3-phosphate. Second, the mitochondrial outer membrane enzyme glycerol-3-phosphate acyltransferase esterifies an acyl-group to the sn-1 position of sn-glycerol 3-phosphate to form 1-acyl-sn-glycerol 3-phosphate (lysophosphatidic acid or LPA). Third, the enzyme 1-acyl-sn-glycerol-3-phosphate acyltransferase converts LPA into phosphatidic acid (PA or 1,2-diacyl-sn-glycerol 3-phosphate) by esterifying an acyl-group to the sn-2 position of the glycerol backbone. PA is then transferred to the inner mitochondrial membrane to continue cardiolipin synthesis. Fourth, magnesium-dependent phosphatidate cytidylyltransferase catalyzes the conversion of PA into CDP-diacylglycerol. Fifth, CDP-diacylglycerol--glycerol-3-phosphate 3-phosphatidyltransferase synthesizes phosphatidylglycerophosphate (PGP). Sixth, phosphatidylglycerophosphatase and protein-tyrosine phosphatase dephosphorylates PGP to form phosphatidylglycerol (PG). Last, cardiolipin synthase catalyzes the synthesis of cardiolipin by transferring a phosphatidyl group from a second CDP-diacylglycerol to PG. It requires a divalent metal cation cofactor.

Reactions among these elements:
1. Dihydroxyacetone phosphate + NADH => Glycerol 3-phosphate + NAD; catalyst: Glycerol-3-phosphate dehydrogenase [NAD(+)], cytoplasmic (GPD1)
2. CDP-DG(14:0/16:0) + Glycerol 3-phosphate => PGP(14:0/16:0) + Cytidine monophosphate; catalyst: CDP-diacylglycerol--glycerol-3-phosphate 3-phosphatidyltransferase, mitochondrial
3. Tetradecanoyl-CoA  + Glycerol 3-phosphate => Coenzyme A + LysoPA(14:0/0:0); catalyst: Glycerol-3-phosphate acyltransferase (GPAM), glycerol-3-phosphate acyltransferase

Proteins:
Glycerol-3-phosphate dehydrogenase [NAD(+)], cytoplasmic (GPD1, P21695); 1-Acyl-sn-glycerol-3-phosphate acyltransferase epsilon (AGPAT5, Q9NUQ2); Phosphatidate cytidylyltransferase 2 (CDS2, O95674); CDP-diacylglycerol--glycerol-3-phosphate 3-phosphatidyltransferase, mitochondrial (PGS1, Q32NB8); Phosphatidylglycerophosphatase and protein-tyrosine phosphatase 1 (PTPMT1, Q8WUK0); Cardiolipin synthase (CRLS1, Q9UJA2); Glycerol-3-phosphate acyltransferase

Genes in the diagram:
GPAM

Metabolites:
CDP-DG(14:0/16:0); CDP-DG(a-17:0/i-20:0); Coenzyme A; Cytidine monophosphate; Cytidine triphosphate; Dihydroxyacetone phosphate; Glycerol 3-phosphate; Hydrogen Ion; LysoPA(14:0/0:0); NAD; NADH; PA(14:0/16:0); PG(16:0/16:0); PGP(14:0/16:0); Phosphate; Pyrophosphate; Tetradecanoyl-CoA ; Water

References:
PMID 16678169, PMID 21173190, PMID 22409430, PMID 16460752, PMID 24549054, PMID 7772607, PMID 14702039, PMID 17974005